Pathway: Steroid degradation - Enterobacter sp. R4-368
KEGG pathway enr00984
Organism: Enterobacter sp. R4-368 (Prokaryotes > Bacteria > Enterobacteria > Enterobacter)
Genes are placed on KEGG's reference pathway by orthology. The organism may not use every step.
Class: Metabolism > Xenobiotics biodegradation and metabolism

Reactions:
3-[(3aS,4S,5R,7aS)-5-Hydroxy-7a-methyl-1-oxooctahydro-1H-inden-4-yl]-3-oxopropanoyl-CoA => Acetyl-CoA + (3aS,4S,5R,7aS)-5-Hydroxy-7a-methyl-1-oxooctahydro-1H-indene-4-carboxyl-CoA. 3-[(3aS,4S,5R,7aS)-5-Hydroxy-7a-methyl-1-oxooctahydro-1H-inden-4-yl]-3-oxopropanoyl-CoA + CoA <=> (3aS,4S,5R,7aS)-5-Hydroxy-7a-methyl-1-oxooctahydro-1H-indene-4-carboxyl-CoA + Acetyl-CoA (R13479, EC 2.3.1.16). Catalysed by acetyl-CoA acyltransferase: fadI (H650_07575), fadA (H650_16360).
9-Carboxy-6-methyl-3,7-dioxononanoyl-CoA => Acetyl-CoA + 7-Carboxy-4-methyl-5-oxoheptanoyl-CoA. 9-Carboxy-6-methyl-3,7-dioxononanoyl-CoA + CoA <=> 7-Carboxy-4-methyl-5-oxoheptanoyl-CoA + Acetyl-CoA (R13483, EC 2.3.1.16). Catalysed by acetyl-CoA acyltransferase: fadI, fadA.
3,24-Dioxocholest-4-en-26-oyl-CoA => Propanoyl-CoA + 3-Oxochol-4-en-24-oyl-CoA. 3,24-Dioxocholest-4-en-26-oyl-CoA + CoA <=> 3-Oxochol-4-en-24-oyl-CoA + Propanoyl-CoA (R13467, EC 2.3.1.16). Catalysed by acetyl-CoA acyltransferase: fadI, fadA.
3,22-Dioxochol-4-en-24-oyl-CoA => Acetyl-CoA + 3-Oxopregnene-20-carboxyl-CoA. 3,22-Dioxochol-4-en-24-oyl-CoA + CoA <=> 3-Oxopregnene-20-carboxyl-CoA + Acetyl-CoA (R13471, EC 2.3.1.16). Catalysed by acetyl-CoA acyltransferase: fadI, fadA.
